Metabolic pathways - Alcaligenes sp. NLF5-7 (part 3 of 5)
KEGG pathway alcn01100
Organism: Alcaligenes sp. NLF5-7 (Prokaryotes > Bacteria > Betaproteobacteria > Alcaligenes)
Genes are placed on KEGG's reference pathway by orthology. The organism may not use every step.
Only part of this genome's gene assignments is listed here.

Pentose phosphate pathway (Pentose phosphate cycle) (module M00004, partly present):
10) alpha-D-Glucose 6-phosphate <=> beta-D-Glucose 6-phosphate (R02739, EC 5.3.1.9). Catalysed by glucose-6-phosphate isomerase: pgi.

C5 isoprenoid biosynthesis, non-mevalonate pathway (module M00096, partly present):
1) D-Glyceraldehyde 3-phosphate + Pyruvate <=> 1-Deoxy-D-xylulose 5-phosphate. Pyruvate + D-Glyceraldehyde 3-phosphate <=> 1-Deoxy-D-xylulose 5-phosphate + CO2 (R05636, EC 2.2.1.7). Catalysed by 1-deoxy-D-xylulose-5-phosphate synthase: dxs (MID00_01570).
2) 1-Deoxy-D-xylulose 5-phosphate <=> 2-C-Methyl-D-erythritol 4-phosphate. Reaction R05688.
3) 2-C-Methyl-D-erythritol 4-phosphate <=> 4-(Cytidine 5'-diphospho)-2-C-methyl-D-erythritol. 2-C-Methyl-D-erythritol 4-phosphate + CTP <=> 4-(Cytidine 5'-diphospho)-2-C-methyl-D-erythritol + Diphosphate (R05633, EC 2.7.7.60). Catalysed by 2-C-methyl-D-erythritol 4-phosphate cytidylyltransferase: ispD (MID00_14080).
4) 4-(Cytidine 5'-diphospho)-2-C-methyl-D-erythritol <=> 2-Phospho-4-(cytidine 5'-diphospho)-2-C-methyl-D-erythritol. 4-(Cytidine 5'-diphospho)-2-C-methyl-D-erythritol + ATP <=> 2-Phospho-4-(cytidine 5'-diphospho)-2-C-methyl-D-erythritol + ADP (R05634, EC 2.7.1.148). Catalysed by 4-diphosphocytidyl-2-C-methyl-D-erythritol kinase: ispE (MID00_04360).
5) 2-Phospho-4-(cytidine 5'-diphospho)-2-C-methyl-D-erythritol <=> 2-C-Methyl-D-erythritol 2,4-cyclodiphosphate. 2-Phospho-4-(cytidine 5'-diphospho)-2-C-methyl-D-erythritol <=> 2-C-Methyl-D-erythritol 2,4-cyclodiphosphate + CMP (R05637, EC 4.6.1.12). Catalysed by 2-C-methyl-D-erythritol 2,4-cyclodiphosphate synthase: ispF (MID00_14085).
6) 2-C-Methyl-D-erythritol 2,4-cyclodiphosphate <=> 1-Hydroxy-2-methyl-2-butenyl 4-diphosphate. 2-C-Methyl-D-erythritol 2,4-cyclodiphosphate + 2 Reduced ferredoxin <=> 1-Hydroxy-2-methyl-2-butenyl 4-diphosphate + H2O + 2 Oxidized ferredoxin (R08689, EC 1.17.7.1). Catalysed by (E)-4-hydroxy-3-methylbut-2-enyl-diphosphate synthase: ispG (MID00_15580). Alternatively: 1-Hydroxy-2-methyl-2-butenyl 4-diphosphate + H2O + Oxidized flavodoxin <=> 2-C-Methyl-D-erythritol 2,4-cyclodiphosphate + Reduced flavodoxin (R10859, EC 1.17.7.3). Catalysed by (E)-4-hydroxy-3-methylbut-2-enyl-diphosphate synthase: ispG.
7) 1-Hydroxy-2-methyl-2-butenyl 4-diphosphate <=> Isopentenyl diphosphate. 1-Hydroxy-2-methyl-2-butenyl 4-diphosphate + 2 Reduced ferredoxin + 2 H+ <=> Isopentenyl diphosphate + 2 Oxidized ferredoxin + H2O (R05884, EC 1.17.7.4). Catalysed by 4-hydroxy-3-methylbut-2-en-1-yl diphosphate reductase: ispH (MID00_14635).
8) Isopentenyl diphosphate <=> Dimethylallyl diphosphate. Reaction R01123.

Pimeloyl-ACP biosynthesis, BioC-BioH pathway, malonyl-ACP => pimeloyl-ACP (module M00572, partly present):
1) Malonyl-[acyl-carrier protein] <=> Malonyl-[acp] methyl ester. S-Adenosyl-L-methionine + Malonyl-[acyl-carrier protein] <=> S-Adenosyl-L-homocysteine + Malonyl-[acp] methyl ester (R09543, EC 2.1.1.197). Catalysed by malonyl-CoA O-methyltransferase: MID00_10215.
2) Malonyl-[acp] methyl ester <=> 3-Ketoglutaryl-[acp] methyl ester. Malonyl-[acp] methyl ester + Malonyl-[acyl-carrier protein] <=> 3-Ketoglutaryl-[acp] methyl ester + CO2 + Acyl-carrier protein (R10115, EC 2.3.1.179). Catalysed by 3-oxoacyl-[acyl-carrier-protein] synthase II: fabF.
3) 3-Ketoglutaryl-[acp] methyl ester <=> 3-Hydroxyglutaryl-[acp] methyl ester. Reaction R10116.
4) 3-Hydroxyglutaryl-[acp] methyl ester <=> Enoylglutaryl-[acp] methyl ester. 3-Hydroxyglutaryl-[acp] methyl ester <=> Enoylglutaryl-[acp] methyl ester + H2O (R10117, EC 4.2.1.59). Catalysed by 3-hydroxyacyl-[acyl-carrier-protein] dehydratase: fabZ.
5) Enoylglutaryl-[acp] methyl ester <=> Glutaryl-[acp] methyl ester. Enoylglutaryl-[acp] methyl ester + NADPH + H+ <=> Glutaryl-[acp] methyl ester + NADP+ (R10118, EC 1.3.1.10). Catalysed by enoyl-[acyl-carrier protein] reductase I: fabI.
6) Glutaryl-[acp] methyl ester <=> 3-Ketopimeloyl-[acp] methyl ester. Glutaryl-[acp] methyl ester + Malonyl-[acyl-carrier protein] <=> 3-Ketopimeloyl-[acp] methyl ester + CO2 + Acyl-carrier protein (R10119, EC 2.3.1.179). Catalysed by 3-oxoacyl-[acyl-carrier-protein] synthase II: fabF.
7) 3-Ketopimeloyl-[acp] methyl ester <=> 3-Hydroxypimeloyl-[acp] methyl ester. Reaction R10120.
8) 3-Hydroxypimeloyl-[acp] methyl ester <=> Enoylpimeloyl-[acp] methyl ester. 3-Hydroxypimeloyl-[acp] methyl ester <=> Enoylpimeloyl-[acp] methyl ester + H2O (R10121, EC 4.2.1.59). Catalysed by 3-hydroxyacyl-[acyl-carrier-protein] dehydratase: fabZ.
9) Enoylpimeloyl-[acp] methyl ester <=> Pimeloyl-[acyl-carrier protein] methyl ester. Enoylpimeloyl-[acp] methyl ester + NADPH + H+ <=> Pimeloyl-[acyl-carrier protein] methyl ester + NADP+ (R10122, EC 1.3.1.10). Catalysed by enoyl-[acyl-carrier protein] reductase I: fabI.
10) Pimeloyl-[acyl-carrier protein] methyl ester <=> Pimeloyl-[acyl-carrier protein]. Reaction R09725.

PreQ1 biosynthesis, GTP => 7-Aminomethyl-7-deazaguanine (module M00988, partly present):
1) GTP <=> Formamidopyrimidine nucleoside triphosphate. Reaction R00428 (folE2), as in step 1 of module M00126.
2) Formamidopyrimidine nucleoside triphosphate <=> 2,5-Diaminopyrimidine nucleoside triphosphate. Reaction R05046 (folE2), as in step 2 of module M00126.
3) 2,5-Diaminopyrimidine nucleoside triphosphate <=> 2,5-Diamino-6-(5'-triphosphoryl-3',4'-trihydroxy-2'-oxopentyl)-amino-4-oxopyrimidine. Reaction R05048 (folE2), as in step 3 of module M00126.
4) 2,5-Diamino-6-(5'-triphosphoryl-3',4'-trihydroxy-2'-oxopentyl)-amino-4-oxopyrimidine <=> 7,8-Dihydroneopterin 3'-triphosphate. Reaction R04639 (folE2), as in step 4 of module M00126.
5) 7,8-Dihydroneopterin 3'-triphosphate <=> 6-Carboxy-5,6,7,8-tetrahydropterin. Reaction R09959.
6) 6-Carboxy-5,6,7,8-tetrahydropterin <=> 7-Carboxy-7-carbaguanine. Reaction R10002.
7) 7-Carboxy-7-carbaguanine <=> 7-Cyano-7-carbaguanine. 2 ATP + Ammonia + 7-Carboxy-7-carbaguanine <=> 2 AMP + 2 Diphosphate + 7-Cyano-7-carbaguanine (R09978, EC 6.3.4.20). Catalysed by 7-cyano-7-deazaguanine synthase: queC (MID00_12840).
8) 7-Cyano-7-carbaguanine <=> 7-Aminomethyl-7-carbaguanine. 7-Aminomethyl-7-carbaguanine + 2 NADP+ <=> 7-Cyano-7-carbaguanine + 2 NADPH + 2 H+ (R07605, EC 1.7.1.13). Catalysed by 7-cyano-7-deazaguanine reductase: queF (MID00_15355).

KDO2-lipid A biosynthesis, Raetz pathway, LpxL-LpxM type (module M00060, partly present):
1) UDP-N-acetyl-alpha-D-glucosamine <=> UDP-3-O-(3-hydroxytetradecanoyl)-N-acetylglucosamine. (3R)-3-Hydroxytetradecanoyl-[acyl-carrier protein] + UDP-N-acetyl-alpha-D-glucosamine <=> Acyl-carrier protein + UDP-3-O-(3-hydroxytetradecanoyl)-N-acetylglucosamine (R04567, EC 2.3.1.129). Catalysed by UDP-N-acetylglucosamine acyltransferase: lpxA (MID00_17275).
2) UDP-3-O-(3-hydroxytetradecanoyl)-N-acetylglucosamine <=> UDP-3-O-(3-hydroxytetradecanoyl)-D-glucosamine. UDP-3-O-(3-hydroxytetradecanoyl)-N-acetylglucosamine + H2O <=> UDP-3-O-(3-hydroxytetradecanoyl)-D-glucosamine + Acetate (R04587, EC 3.5.1.108). Catalysed by UDP-3-O-[3-hydroxymyristoyl] N-acetylglucosamine deacetylase: lpxC (MID00_03450).
3) UDP-3-O-(3-hydroxytetradecanoyl)-D-glucosamine <=> UDP-2,3-bis(3-hydroxytetradecanoyl)glucosamine. UDP-3-O-(3-hydroxytetradecanoyl)-D-glucosamine + (3R)-3-Hydroxytetradecanoyl-[acyl-carrier protein] <=> UDP-2,3-bis(3-hydroxytetradecanoyl)glucosamine + Acyl-carrier protein (R04550, EC 2.3.1.191). Catalysed by UDP-3-O-[3-hydroxymyristoyl] glucosamine N-acyltransferase: lpxD (MID00_17265).
4) UDP-2,3-bis(3-hydroxytetradecanoyl)glucosamine <=> Lipid X. Reaction R04549.
5) UDP-2,3-bis(3-hydroxytetradecanoyl)glucosamine + Lipid X <=> Lipid A disaccharide. UDP-2,3-bis(3-hydroxytetradecanoyl)glucosamine + Lipid X <=> UDP + Lipid A disaccharide (R04606, EC 2.4.1.182). Catalysed by lipid-A-disaccharide synthase: lpxB (MID00_17280).
6) Lipid A disaccharide <=> 2,3,2'3'-Tetrakis(3-hydroxytetradecanoyl)-D-glucosaminyl-1,6-beta-D-glucosamine 1,4'-bisphosphate. ATP + Lipid A disaccharide <=> ADP + 2,3,2'3'-Tetrakis(3-hydroxytetradecanoyl)-D-glucosaminyl-1,6-beta-D-glucosamine 1,4'-bisphosphate (R04657, EC 2.7.1.130). Catalysed by tetraacyldisaccharide 4'-kinase: lpxK (MID00_20285).
7) 2,3,2'3'-Tetrakis(3-hydroxytetradecanoyl)-D-glucosaminyl-1,6-beta-D-glucosamine 1,4'-bisphosphate <=> 3-Deoxy-D-manno-octulosonyl-lipid IV(A). Reaction R04658.
8) 3-Deoxy-D-manno-octulosonyl-lipid IV(A) <=> KDO2-lipid IVA. Reaction R05074.
9) KDO2-lipid IVA <=> Lauroyl-KDO2-lipid IV(A). Reaction R05146.
10) Lauroyl-KDO2-lipid IV(A) <=> KDO2-lipid A. Reaction R05075.

Pyridoxal phosphate biosynthesis, erythrose-4P => pyridoxal-P (module M00124, partly present):
1) D-Erythrose 4-phosphate <=> 4-Phospho-D-erythronate. Reaction R01825.
2) 4-Phospho-D-erythronate <=> 2-Oxo-3-hydroxy-4-phosphobutanoate. Reaction R04210.
3) 2-Oxo-3-hydroxy-4-phosphobutanoate <=> O-Phospho-4-hydroxy-L-threonine. O-Phospho-4-hydroxy-L-threonine + 2-Oxoglutarate <=> 2-Oxo-3-hydroxy-4-phosphobutanoate + L-Glutamate (R05085, EC 2.6.1.52). Catalysed by phosphoserine aminotransferase: serC.
4) O-Phospho-4-hydroxy-L-threonine <=> 2-Amino-3-oxo-4-phosphonooxybutyrate. O-Phospho-4-hydroxy-L-threonine + NAD+ <=> 2-Amino-3-oxo-4-phosphonooxybutyrate + NADH + H+ (R05681, EC 1.1.1.262). Catalysed by 4-hydroxythreonine-4-phosphate dehydrogenase: pdxA (MID00_01530).
5) 2-Amino-3-oxo-4-phosphonooxybutyrate <=> 3-Amino-2-oxopropyl phosphate. 2-Amino-3-oxo-4-phosphonooxybutyrate <=> 3-Amino-2-oxopropyl phosphate + CO2 (R07406, EC 1.1.1.262). Catalysed by 4-hydroxythreonine-4-phosphate dehydrogenase: pdxA.
6) 3-Amino-2-oxopropyl phosphate <=> Pyridoxine phosphate. 3-Amino-2-oxopropyl phosphate + 1-Deoxy-D-xylulose 5-phosphate <=> Pyridoxine phosphate + Orthophosphate + 2 H2O (R05838, EC 2.6.99.2). Catalysed by pyridoxine 5-phosphate synthase: pdxJ (MID00_17100).
7) Pyridoxine phosphate <=> Pyridoxal phosphate. Pyridoxine phosphate + Oxygen <=> Hydrogen peroxide + Pyridoxal phosphate (R00278, EC 1.4.3.5). Catalysed by pyridoxamine 5'-phosphate oxidase: pdxH (MID00_03650), pdxH (MID00_10625).

NAD biosynthesis, tryptophan => quinolinate => NAD (module M00912, partly present):
1) L-Tryptophan <=> L-Formylkynurenine. L-Tryptophan + Oxygen <=> L-Formylkynurenine (R00678, EC 1.13.11.11). Catalysed by tryptophan 2,3-dioxygenase: kynA (MID00_09220).
2) L-Formylkynurenine <=> L-Kynurenine. Reaction R01959.
3) L-Kynurenine <=> 3-Hydroxy-L-kynurenine. Reaction R01960.
4) 3-Hydroxy-L-kynurenine <=> 3-Hydroxyanthranilate. 3-Hydroxy-L-kynurenine + H2O <=> 3-Hydroxyanthranilate + L-Alanine (R02668, EC 3.7.1.3). Catalysed by kynureninase: MID00_00285, kynU (MID00_05520).
5) 3-Hydroxyanthranilate <=> 2-Amino-3-carboxymuconate semialdehyde. Reaction R02665.
6) 2-Amino-3-carboxymuconate semialdehyde <=> Quinolinate. Quinolinate + H2O <=> 2-Amino-3-carboxymuconate semialdehyde (R04293). Non-enzymatic.
7) Quinolinate <=> Nicotinate D-ribonucleotide. Reaction R03348 (nadC), as in step 3 of module M00115.
8) Nicotinate D-ribonucleotide <=> Deamino-NAD+. Reaction R03005 (nadD), as in step 4 of module M00115.
9) Deamino-NAD+ <=> NAD+. Reaction R00189 (nadE), as in step 5 of module M00115.

Ornithine-ammonia cycle (module M00978, partly present):
1) Ammonia <=> L-Glutamine. ATP + L-Glutamate + Ammonia <=> ADP + Orthophosphate + L-Glutamine (R00253, EC 6.3.1.2). Catalysed by glutamine synthetase: glnA (MID00_18140).
2) L-Glutamine <=> Carbamoyl phosphate. 2 ATP + L-Glutamine + HCO3- + H2O <=> 2 ADP + Orthophosphate + L-Glutamate + Carbamoyl phosphate (R00575, EC 6.3.5.5). Catalysed by carbamoyl-phosphate synthase large subunit: carB (MID00_03010); carbamoyl-phosphate synthase small subunit: carA (MID00_03015).
3) Carbamoyl phosphate <=> L-Citrulline. Reaction R01398 (argF), as in step 1 of module M00844.
4) L-Citrulline <=> N-(L-Arginino)succinate. Reaction R01954 (argG), as in step 2 of module M00844.
5) N-(L-Arginino)succinate <=> L-Arginine. Reaction R01086 (argH), as in step 3 of module M00844.
6) L-Arginine <=> CO2 + Ammonia. Reaction R13308.

Methylcitrate cycle (module M00982, partly present):
1) Oxaloacetate + Propanoyl-CoA <=> 2-Methylcitrate. 2-Methylcitrate + CoA <=> Propanoyl-CoA + Oxaloacetate + H2O (R00931, EC 2.3.3.5). Catalysed by 2-methylcitrate synthase: prpC.
2) 2-Methylcitrate <=> 2-Methyl-trans-aconitate. Reaction R11263.
3) 2-Methyl-trans-aconitate <=> (Z)-But-2-ene-1,2,3-tricarboxylate. Reaction R11264.
4) (Z)-But-2-ene-1,2,3-tricarboxylate <=> (2S,3R)-3-Hydroxybutane-1,2,3-tricarboxylate. (2S,3R)-3-Hydroxybutane-1,2,3-tricarboxylate <=> (Z)-But-2-ene-1,2,3-tricarboxylate + H2O (R04425, EC 4.2.1.99). Catalysed by aconitate hydratase 2 / 2-methylisocitrate dehydratase: acnB; aconitate hydratase A / 2-methylisocitrate dehydratase: acnA.
5) (2S,3R)-3-Hydroxybutane-1,2,3-tricarboxylate <=> Succinate. (2S,3R)-3-Hydroxybutane-1,2,3-tricarboxylate <=> Pyruvate + Succinate (R00409, EC 4.1.3.30). Catalysed by isocitrate/methylisocitrate lyase: aceA (MID00_15360); methylisocitrate lyase: prpB (MID00_01930).
6) Succinate <=> Fumarate. Reaction R02164 (sdhA, sdhC, sdhD), as in step 5 of module M00011.
7) Fumarate <=> (S)-Malate. Reaction R01082 (MID00_03280, fumC), as in step 6 of module M00011.
8) (S)-Malate <=> Oxaloacetate. Reaction R00342 or R00361.

Tyrosine degradation, tyrosine => homogentisate (module M00044, partly present):
1) L-Tyrosine <=> 3-(4-Hydroxyphenyl)pyruvate. L-Tyrosine + 2-Oxoglutarate <=> 3-(4-Hydroxyphenyl)pyruvate + L-Glutamate (R00734, EC 2.6.1.9). Catalysed by histidinol-phosphate aminotransferase: hisC.
2) 3-(4-Hydroxyphenyl)pyruvate <=> Homogentisate. Reaction R02521.
3) Homogentisate <=> 4-Maleylacetoacetate. Homogentisate + Oxygen <=> 4-Maleylacetoacetate (R02519, EC 1.13.11.5). Catalysed by homogentisate 1,2-dioxygenase: hmgA (MID00_04395).
4) 4-Maleylacetoacetate <=> 4-Fumarylacetoacetate (R03181, EC 5.2.1.2). Catalysed by maleylacetoacetate isomerase: maiA (MID00_14640).
5) 4-Fumarylacetoacetate <=> Acetoacetate + Fumarate. Acetoacetate + Fumarate <=> 4-Fumarylacetoacetate + H2O (R01364, EC 3.7.1.2). Catalysed by fumarylacetoacetase: fahA (MID00_04400).

Pyrimidine deoxyribonucleotide biosynthesis, UDP => dTTP (module M00938, partly present):
1) UDP <=> dUDP. Reaction R02018 (nrdA, nrdB), as in step 7 of module M00053.
2) dUDP <=> dUTP. Reaction R02331 (ndk), as in step 8 of module M00053.
3) dUTP <=> dUMP. dUTP + H2O <=> dUMP + Diphosphate (R02100, EC 3.6.1.23). Catalysed by dUTP diphosphatase: dut (MID00_20160).
4) dUMP <=> dTMP. Reaction R02101 or R06613.
5) dTMP <=> dTDP. Reaction R02094.
6) dTDP <=> dTTP. ATP + dTDP <=> ADP + dTTP (R02093, EC 2.7.4.6). Catalysed by nucleoside-diphosphate kinase: ndk.

Adenine ribonucleotide degradation, AMP => Urate (module M00958, partly present):
1) AMP <=> IMP. Reaction R00181.
2) IMP <=> Inosine. IMP + H2O <=> Inosine + Orthophosphate (R01126, EC 3.1.3.5). Catalysed by 5'/3'-nucleotidase: surE (MID00_16875).
3) From the substrate of step 1: AMP <=> Adenosine. AMP + H2O <=> Adenosine + Orthophosphate (R00183, EC 3.1.3.5). Catalysed by 5'/3'-nucleotidase: surE.
4) Adenosine <=> Inosine. Adenosine + H2O <=> Inosine + Ammonia (R01560, EC 3.5.4.4). Catalysed by purine-nucleoside/S-methyl-5'-thioadenosine phosphorylase / adenosine deaminase: pgeF (MID00_01755).
5) Inosine <=> Hypoxanthine. Inosine + Orthophosphate <=> Hypoxanthine + alpha-D-Ribose 1-phosphate (R01863, EC 2.4.2.1). Catalysed by purine-nucleoside/S-methyl-5'-thioadenosine phosphorylase / adenosine deaminase: pgeF.
6) Hypoxanthine <=> Xanthine. Reaction R01768 or R01769.
7) Xanthine <=> Urate. Reaction R02103 or R02107.

Guanine ribonucleotide biosynthesis, IMP => GDP,GTP (module M00050, partly present):
1) IMP <=> Xanthosine 5'-phosphate. IMP + NAD+ + H2O <=> Xanthosine 5'-phosphate + NADH + H+ (R01130, EC 1.1.1.205). Catalysed by IMP dehydrogenase: guaB (MID00_19465).
2) Xanthosine 5'-phosphate <=> GMP. Reaction R01230 or R01231.
3) GMP <=> GDP. ATP + GMP <=> ADP + GDP (R00332, EC 2.7.4.8). Catalysed by guanylate kinase: gmk (MID00_17010).
4) GDP <=> GTP. ATP + GDP <=> ADP + GTP (R00330, EC 2.7.4.6). Catalysed by nucleoside-diphosphate kinase: ndk.

Pyrimidine ribonucleotide biosynthesis, UMP => UDP/UTP,CDP/CTP (module M00052, partly present):
1) UMP <=> UDP. ATP + UMP <=> ADP + UDP (R00158, EC 2.7.4.22). Catalysed by uridylate kinase: pyrH (MID00_17225).
2) UDP <=> UTP. ATP + UDP <=> ADP + UTP (R00156, EC 2.7.4.6). Catalysed by nucleoside-diphosphate kinase: ndk.
3) UTP <=> CTP. Reaction R00571 or R00573.
4) CTP <=> CDP. ATP + CDP <=> ADP + CTP (R00570, EC 2.7.4.6). Catalysed by nucleoside-diphosphate kinase: ndk.

C1-unit interconversion, prokaryotes (module M00140, partly present):
1) Tetrahydrofolate <=> 5,10-Methylenetetrahydrofolate. 5,10-Methylenetetrahydrofolate + Glycine + H2O <=> Tetrahydrofolate + L-Serine (R00945, EC 2.1.2.1). Catalysed by glycine hydroxymethyltransferase: MID00_12825.
2) 5,10-Methylenetetrahydrofolate <=> 5,10-Methenyltetrahydrofolate. 5,10-Methylenetetrahydrofolate + NADP+ <=> 5,10-Methenyltetrahydrofolate + NADPH (R01220, EC 1.5.1.5). Catalysed by methylenetetrahydrofolate dehydrogenase (NADP+) / methenyltetrahydrofolate cyclohydrolase: folD (MID00_17140).
3) 5,10-Methenyltetrahydrofolate <=> 10-Formyltetrahydrofolate. 5,10-Methenyltetrahydrofolate + H2O <=> 10-Formyltetrahydrofolate + H+ (R01655, EC 3.5.4.9). Catalysed by methylenetetrahydrofolate dehydrogenase (NADP+) / methenyltetrahydrofolate cyclohydrolase: folD.
4) 10-Formyltetrahydrofolate <=> Tetrahydrofolate. Reaction R00943.

Pantothenate biosynthesis, valine/L-aspartate => pantothenate (module M00119, partly present):
1) L-Valine <=> 3-Methyl-2-oxobutanoic acid. Reaction R01214.
2) 3-Methyl-2-oxobutanoic acid <=> 2-Dehydropantoate. 5,10-Methylenetetrahydrofolate + 3-Methyl-2-oxobutanoic acid + H2O <=> Tetrahydrofolate + 2-Dehydropantoate (R01226, EC 2.1.2.11). Catalysed by 3-methyl-2-oxobutanoate hydroxymethyltransferase: panB (MID00_09200).
3) 2-Dehydropantoate <=> (R)-Pantoate. Reaction R02472.
4) New starting compound: L-Aspartate <=> beta-Alanine. L-Aspartate <=> beta-Alanine + CO2 (R00489, EC 4.1.1.11). Catalysed by aspartate 1-decarboxylase: MID00_07620.
5) (R)-Pantoate + beta-Alanine <=> Pantothenate. ATP + (R)-Pantoate + beta-Alanine <=> AMP + Diphosphate + Pantothenate (R02473, EC 6.3.2.1). Catalysed by pantoate--beta-alanine ligase: panC (MID00_10645).

Denitrification, nitrate => nitrogen (module M00529, partly present):
1) Nitrate <=> Nitrite. Reaction R00798.
2) Nitrite <=> Nitric oxide. Nitric oxide + H2O + Ferricytochrome c <=> Nitrite + Ferrocytochrome c + H+ (R00783, EC 1.7.2.1). Catalysed by nitrite reductase (NO-forming): nirK (MID00_10820). Alternatively: Nitric oxide + H2O + Oxidized azurin <=> Nitrite + Reduced azurin + H+ (R00785, EC 1.7.2.1). Catalysed by nitrite reductase (NO-forming): nirK.
3) Nitric oxide <=> Nitrous oxide. Reaction R00294.
4) Nitrous oxide <=> Nitrogen. Nitrogen + 2 Ferricytochrome c + H2O <=> Nitrous oxide + 2 Ferrocytochrome c + 2 H+ (R02804, EC 1.7.2.4). Catalysed by nitrous-oxide reductase: nosZ (MID00_09745).

Isoleucine biosynthesis, pyruvate => 2-oxobutanoate (module M00535, partly present):
1) Pyruvate <=> (R)-2-Methylmalate. Reaction R07399.
2) (R)-2-Methylmalate <=> 2-Methylmaleate. (R)-2-Methylmalate <=> 2-Methylmaleate + H2O (R03896, EC 4.2.1.35). Catalysed by 3-isopropylmalate/(R)-2-methylmalate dehydratase large subunit: leuC; 3-isopropylmalate/(R)-2-methylmalate dehydratase small subunit: leuD.
3) 2-Methylmaleate <=> D-erythro-3-Methylmalate. 2-Methylmaleate + H2O <=> D-erythro-3-Methylmalate (R03898, EC 4.2.1.35). Catalysed by 3-isopropylmalate/(R)-2-methylmalate dehydratase large subunit: leuC; 3-isopropylmalate/(R)-2-methylmalate dehydratase small subunit: leuD.
4) D-erythro-3-Methylmalate <=> 2-Oxobutanoate. 2-Oxobutanoate + CO2 + NADH + H+ <=> D-erythro-3-Methylmalate + NAD+ (R00994, EC 1.1.1.85). Catalysed by 3-isopropylmalate dehydrogenase: leuB.

Thiamine biosynthesis, archaea, AIR (+ NAD+) => TMP/TPP (module M00896, partly present):
1) Glycine + NAD+ <=> ADP-5-ethyl-4-methylthiazole-2-carboxylate. Reaction R12026.
2) ADP-5-ethyl-4-methylthiazole-2-carboxylate <=> 2-(2-Carboxy-4-methylthiazol-5-yl)ethyl phosphate. Reaction R10711.
3) New starting compound: Aminoimidazole ribotide <=> 4-Amino-2-methyl-5-(phosphooxymethyl)pyrimidine. Aminoimidazole ribotide + S-Adenosyl-L-methionine <=> 4-Amino-2-methyl-5-(phosphooxymethyl)pyrimidine + 5'-Deoxyadenosine + L-Methionine + Formate + CO (R03472, EC 4.1.99.17). Catalysed by phosphomethylpyrimidine synthase: thiC (MID00_10940).
4) 4-Amino-2-methyl-5-(phosphooxymethyl)pyrimidine <=> 4-Amino-5-hydroxymethyl-2-methylpyrimidine diphosphate. Reaction R04509.
5) 4-Amino-5-hydroxymethyl-2-methylpyrimidine diphosphate + 2-(2-Carboxy-4-methylthiazol-5-yl)ethyl phosphate <=> Thiamin monophosphate. 4-Amino-5-hydroxymethyl-2-methylpyrimidine diphosphate + 2-(2-Carboxy-4-methylthiazol-5-yl)ethyl phosphate <=> Thiamin monophosphate + Diphosphate + CO2 (R10712, EC 2.5.1.3). Catalysed by thiamine-phosphate pyrophosphorylase: thiE (MID00_11015).
6) Thiamin monophosphate <=> Thiamin diphosphate. ATP + Thiamin monophosphate <=> ADP + Thiamin diphosphate (R00617, EC 2.7.4.16). Catalysed by thiamine-monophosphate kinase: thiL (MID00_12000).

C10-C20 isoprenoid biosynthesis, bacteria (module M00364, partly present):
1) Dimethylallyl diphosphate + Isopentenyl diphosphate <=> Geranyl diphosphate. Dimethylallyl diphosphate + Isopentenyl diphosphate <=> Diphosphate + Geranyl diphosphate (R01658, EC 2.5.1.1). Catalysed by farnesyl diphosphate synthase: MID00_01575.
2) Geranyl diphosphate + Isopentenyl diphosphate <=> trans,trans-Farnesyl diphosphate. Geranyl diphosphate + Isopentenyl diphosphate <=> Diphosphate + trans,trans-Farnesyl diphosphate (R02003, EC 2.5.1.10). Catalysed by farnesyl diphosphate synthase: MID00_01575.
3) trans,trans-Farnesyl diphosphate + Isopentenyl diphosphate <=> Geranylgeranyl diphosphate. Reaction R02061.

Methionine degradation (module M00035, partly present):
1) L-Methionine <=> S-Adenosyl-L-methionine. Orthophosphate + Diphosphate + S-Adenosyl-L-methionine <=> ATP + L-Methionine + H2O (R00177, EC 2.5.1.6). Catalysed by S-adenosylmethionine synthetase: metK (MID00_05905).
2) S-Adenosyl-L-methionine <=> S-Adenosyl-L-homocysteine. Reaction R04858.
3) S-Adenosyl-L-homocysteine <=> L-Homocysteine. S-Adenosyl-L-homocysteine + H2O <=> Adenosine + L-Homocysteine (R00192, EC 3.13.2.1). Catalysed by adenosylhomocysteinase: ahcY (MID00_05900).
4) L-Serine + L-Homocysteine <=> L-Cystathionine. Reaction R01290.

Guanine ribonucleotide degradation, GMP => Urate (module M00959, partly present):
1) GMP <=> Guanosine. GMP + H2O <=> Guanosine + Orthophosphate (R01227, EC 3.1.3.5). Catalysed by 5'/3'-nucleotidase: surE.
2) Guanosine <=> Guanine. Guanosine + Orthophosphate <=> Guanine + alpha-D-Ribose 1-phosphate (R02147, EC 2.4.2.1). Catalysed by purine-nucleoside/S-methyl-5'-thioadenosine phosphorylase / adenosine deaminase: pgeF.
3) Guanine <=> Xanthine. Reaction R01676.
4) Xanthine <=> Urate. Reaction R02103 or R02107.

GDP-DDmanHep biosynthesis, sedoheptulose-7P => GDP-DDmanHep (module M01028, partly present):
1) Sedoheptulose 7-phosphate <=> D-glycero-alpha-D-manno-Heptose 7-phosphate (R09769, EC 5.3.1.28). Catalysed by D-sedoheptulose 7-phosphate isomerase: MID00_10305.
2) D-glycero-alpha-D-manno-Heptose 7-phosphate <=> D-glycero-alpha-D-manno-Heptose 1,7-bisphosphate. Reaction R09770.
3) D-glycero-alpha-D-manno-Heptose 1,7-bisphosphate <=> D-glycero-alpha-D-manno-Heptose 1-phosphate. D-glycero-alpha-D-manno-Heptose 1,7-bisphosphate + H2O <=> D-glycero-alpha-D-manno-Heptose 1-phosphate + Orthophosphate (R09771, EC 3.1.3.83). Catalysed by D-glycero-D-manno-heptose 1,7-bisphosphate phosphatase: gmhB.
4) D-glycero-alpha-D-manno-Heptose 1-phosphate <=> GDP-D-glycero-alpha-D-manno-heptose. Reaction R09772.

UDP-GalNAcA biosynthesis, UDP-GlcNAc => UDP-GalNAcA (module M01036, partly present):
1) UDP-N-acetyl-alpha-D-glucosamine <=> UDP-N-acetyl-2-amino-2-deoxy-D-glucuronate. UDP-N-acetyl-alpha-D-glucosamine + 2 NAD+ + H2O <=> UDP-N-acetyl-2-amino-2-deoxy-D-glucuronate + 2 NADH + 2 H+ (R00421, EC 1.1.1.136). Catalysed by UDP-N-acetyl-D-glucosamine/UDP-N-acetyl-D-galactosamine dehydrogenase: tviB (MID00_04445).
2) UDP-N-acetyl-2-amino-2-deoxy-D-glucuronate <=> UDP-N-acetyl-D-galactosaminuronic acid. Reaction R08706.
3) From the substrate of step 1: UDP-N-acetyl-alpha-D-glucosamine <=> UDP-N-acetyl-D-galactosamine. Reaction R00418.
4) UDP-N-acetyl-D-galactosamine <=> UDP-N-acetyl-D-galactosaminuronic acid. UDP-N-acetyl-D-galactosamine + 2 NAD+ + H2O <=> UDP-N-acetyl-D-galactosaminuronic acid + 2 NADH + 2 H+ (R06894, EC 1.1.1.-). Catalysed by UDP-N-acetyl-D-glucosamine/UDP-N-acetyl-D-galactosamine dehydrogenase: tviB.

Further reactions:
trans-Hexadec-2-enoyl-CoA <=> (S)-3-Hydroxyhexadecanoyl-CoA. (S)-3-Hydroxyhexadecanoyl-CoA <=> trans-Hexadec-2-enoyl-CoA + H2O (R04738, EC 4.2.1.17). Catalysed by 3-hydroxyacyl-CoA dehydrogenase / enoyl-CoA hydratase / 3-hydroxybutyryl-CoA epimerase: MID00_08385.
(S)-3-Hydroxyhexadecanoyl-CoA <=> 3-Oxopalmitoyl-CoA. (S)-3-Hydroxyhexadecanoyl-CoA + NAD+ <=> 3-Oxopalmitoyl-CoA + NADH + H+ (R04737, EC 1.1.1.35). Catalysed by 3-hydroxyacyl-CoA dehydrogenase / enoyl-CoA hydratase / 3-hydroxybutyryl-CoA epimerase: MID00_08385.
trans-Tetradec-2-enoyl-CoA <=> (S)-3-Hydroxytetradecanoyl-CoA. (S)-3-Hydroxytetradecanoyl-CoA <=> trans-Tetradec-2-enoyl-CoA + H2O (R04740, EC 4.2.1.17). Catalysed by 3-hydroxyacyl-CoA dehydrogenase / enoyl-CoA hydratase / 3-hydroxybutyryl-CoA epimerase: MID00_08385.
(S)-3-Hydroxytetradecanoyl-CoA <=> 3-Oxotetradecanoyl-CoA. (S)-3-Hydroxytetradecanoyl-CoA + NAD+ <=> 3-Oxotetradecanoyl-CoA + NADH (R04739, EC 1.1.1.35). Catalysed by 3-hydroxyacyl-CoA dehydrogenase / enoyl-CoA hydratase / 3-hydroxybutyryl-CoA epimerase: MID00_08385.
2-trans-Dodecenoyl-CoA <=> (S)-3-Hydroxydodecanoyl-CoA. (S)-3-Hydroxydodecanoyl-CoA <=> 2-trans-Dodecenoyl-CoA + H2O (R04170, EC 4.2.1.17). Catalysed by 3-hydroxyacyl-CoA dehydrogenase / enoyl-CoA hydratase / 3-hydroxybutyryl-CoA epimerase: MID00_08385.
(S)-3-Hydroxydodecanoyl-CoA <=> 3-Oxododecanoyl-CoA. (S)-3-Hydroxydodecanoyl-CoA + NAD+ <=> 3-Oxododecanoyl-CoA + NADH + H+ (R04741, EC 1.1.1.35). Catalysed by 3-hydroxyacyl-CoA dehydrogenase / enoyl-CoA hydratase / 3-hydroxybutyryl-CoA epimerase: MID00_08385.
trans-Dec-2-enoyl-CoA <=> (S)-Hydroxydecanoyl-CoA. (S)-Hydroxydecanoyl-CoA <=> trans-Dec-2-enoyl-CoA + H2O (R04744, EC 4.2.1.17). Catalysed by 3-hydroxyacyl-CoA dehydrogenase / enoyl-CoA hydratase / 3-hydroxybutyryl-CoA epimerase: MID00_08385.
trans-Oct-2-enoyl-CoA <=> (S)-3-Hydroxyoctanoyl-CoA. (S)-3-Hydroxyoctanoyl-CoA <=> trans-Oct-2-enoyl-CoA + H2O (R04746, EC 4.2.1.17). Catalysed by 3-hydroxyacyl-CoA dehydrogenase / enoyl-CoA hydratase / 3-hydroxybutyryl-CoA epimerase: MID00_08385.
(S)-3-Hydroxyoctanoyl-CoA <=> 3-Oxooctanoyl-CoA. (S)-3-Hydroxyoctanoyl-CoA + NAD+ <=> 3-Oxooctanoyl-CoA + NADH + H+ (R04745, EC 1.1.1.35). Catalysed by 3-hydroxyacyl-CoA dehydrogenase / enoyl-CoA hydratase / 3-hydroxybutyryl-CoA epimerase: MID00_08385.
trans-Hex-2-enoyl-CoA <=> (S)-Hydroxyhexanoyl-CoA. (S)-Hydroxyhexanoyl-CoA <=> trans-Hex-2-enoyl-CoA + H2O (R04749, EC 4.2.1.17). Catalysed by 3-hydroxyacyl-CoA dehydrogenase / enoyl-CoA hydratase / 3-hydroxybutyryl-CoA epimerase: MID00_08385.
(S)-Hydroxyhexanoyl-CoA <=> 3-Oxohexanoyl-CoA. (S)-Hydroxyhexanoyl-CoA + NAD+ <=> 3-Oxohexanoyl-CoA + NADH + H+ (R04748, EC 1.1.1.35). Catalysed by 3-hydroxyacyl-CoA dehydrogenase / enoyl-CoA hydratase / 3-hydroxybutyryl-CoA epimerase: MID00_08385.
Crotonoyl-CoA <=> (S)-3-Hydroxybutanoyl-CoA. (S)-3-Hydroxybutanoyl-CoA <=> Crotonoyl-CoA + H2O (R03026, EC 4.2.1.17). Catalysed by 3-hydroxyacyl-CoA dehydrogenase / enoyl-CoA hydratase / 3-hydroxybutyryl-CoA epimerase: MID00_08385.
(S)-3-Hydroxybutanoyl-CoA <=> Acetoacetyl-CoA. (S)-3-Hydroxybutanoyl-CoA + NAD+ <=> Acetoacetyl-CoA + NADH + H+ (R01975, EC 1.1.1.35). Catalysed by 3-hydroxyacyl-CoA dehydrogenase / enoyl-CoA hydratase / 3-hydroxybutyryl-CoA epimerase: MID00_08385.
Acetyl-CoA <=> Malonyl-CoA. ATP + Acetyl-CoA + HCO3- <=> ADP + Orthophosphate + Malonyl-CoA (R00742, EC 6.4.1.2). Catalysed by acetyl-CoA carboxylase, biotin carboxylase subunit: accC (MID00_11100); acetyl-CoA carboxylase carboxyl transferase subunit alpha: MID00_02220; acetyl-CoA carboxylase carboxyl transferase subunit beta: accD (MID00_14225); acetyl-CoA carboxylase biotin carboxyl carrier protein: accB (MID00_11095).
3-Hydroxypropionyl-CoA <=> Propenoyl-CoA. 3-Hydroxypropionyl-CoA <=> Propenoyl-CoA + H2O (R03045, EC 4.2.1.17). Catalysed by 3-hydroxyacyl-CoA dehydrogenase / enoyl-CoA hydratase / 3-hydroxybutyryl-CoA epimerase: MID00_08385.
Catechol <=> 2-Hydroxymuconate semialdehyde. Catechol + Oxygen <=> 2-Hydroxymuconate semialdehyde (R00816, EC 1.13.11.2). Catalysed by catechol 2,3-dioxygenase: MID00_18190.
4-Methylcatechol <=> 2-Hydroxy-5-methyl-cis,cis-muconic semialdehyde. 4-Methylcatechol + Oxygen <=> 2-Hydroxy-5-methyl-cis,cis-muconic semialdehyde (R05295, EC 1.13.11.2). Catalysed by catechol 2,3-dioxygenase: MID00_18190.
2-Oxoglutarate <=> L-Glutamate. L-Glutamate + NADP+ + H2O <=> 2-Oxoglutarate + Ammonia + NADPH + H+ (R00248, EC 1.4.1.3, 1.4.1.4). Catalysed by glutamate dehydrogenase (NAD(P)+): MID00_06965; glutamate dehydrogenase (NADP+): gdhA (MID00_15440).
S-Adenosylmethioninamine <=> 5'-Methylthioadenosine. S-Adenosylmethioninamine + Putrescine <=> 5'-Methylthioadenosine + Spermidine (R01920, EC 2.5.1.16). Catalysed by spermidine synthase: speE (MID00_14960).
5'-Methylthioadenosine <=> S-Methyl-5-thio-D-ribose 1-phosphate. 5'-Methylthioadenosine + Orthophosphate <=> Adenine + S-Methyl-5-thio-D-ribose 1-phosphate (R01402, EC 2.4.2.28). Catalysed by purine-nucleoside/S-methyl-5'-thioadenosine phosphorylase / adenosine deaminase: pgeF.
Uroporphyrinogen III <=> Precorrin 2. 2 S-Adenosyl-L-methionine + Uroporphyrinogen III <=> 2 S-Adenosyl-L-homocysteine + Precorrin 2 (R03194, EC 2.1.1.107). Catalysed by uroporphyrin-III C-methyltransferase: cobA (MID00_15935).
Geranylgeranyl diphosphate <=> Prephytoene diphosphate. 2 Geranylgeranyl diphosphate <=> Diphosphate + Prephytoene diphosphate (R02065, EC 2.5.1.32). Catalysed by 15-cis-phytoene synthase: hpnD (MID00_01485).
Prephytoene diphosphate <=> 15-cis-Phytoene. Prephytoene diphosphate <=> Diphosphate + 15-cis-Phytoene (R04218, EC 2.5.1.32). Catalysed by 15-cis-phytoene synthase: hpnD.
L-2-Aminoadipate <=> 2-Oxoadipate. L-2-Aminoadipate + 2-Oxoglutarate <=> 2-Oxoadipate + L-Glutamate (R01939, EC 2.6.1.39). Catalysed by 2-aminoadipate transaminase: MID00_08875.
Glycolate + Oxygen <=> Glyoxylate + Hydrogen peroxide (R00475, EC 1.1.3.15). Catalysed by glycolate dehydrogenase FAD-linked subunit: glcD (MID00_01290); glycolate dehydrogenase FAD-binding subunit: glcE (MID00_01285); glycolate dehydrogenase iron-sulfur subunit: glcF (MID00_01280).
Glyoxylate + L-Glutamate <=> 2-Oxoglutarate + Glycine. Glycine + 2-Oxoglutarate <=> Glyoxylate + L-Glutamate (R00372, EC 2.6.1.-). Catalysed by 2-aminoadipate transaminase: MID00_08875.
Glyoxylate <=> Glycine. L-Alanine + Glyoxylate <=> Pyruvate + Glycine (R00369, EC 2.6.1.-). Catalysed by 2-aminoadipate transaminase: MID00_08875.
